One subsystem of Halomonas_M9 (EnuhBlaise/Halomonas-elongata-Genome-Scale-Model), a genome-scale metabolic model of an organism or community that the file does not name: 114 reactions and 51 genes.
The model file names no subsystems; reactions are grouped by the subsystem or pathway that their identifiers have in BiGG, VMH, KEGG or MetaCyc, so a group may be only a fragment of its pathway.

1. 3-oxoacyl-[acyl-carrier-protein] reductase (n-C4:0), EC 1.1.1.100
   Acetoacetyl-ACP + H+ + NADPH ⇌ (3R)-3-Hydroxyacyl-[acyl-carrier protein] + NADP+  (cytosol)
   Genes: fig_6666666_879901_peg_1496 or fig_6666666_879901_peg_1976 or fig_6666666_879901_peg_3264 or fig_6666666_879901_peg_3955

2. 3-hydroxyacyl-[acyl-carrier-protein] dehydratase (n-C4:0), EC 4.2.1.58
   (3R)-3-Hydroxyacyl-[acyl-carrier protein] → But-2-enoyl-[acyl-carrier protein] + H2O  (cytosol)
   Genes: fig_6666666_879901_peg_1740 or fig_6666666_879901_peg_602

3. Enoyl-[acyl-carrier-protein] reductase (NADH) (n-C4:0), EC 2.3.1.-
   But-2-enoyl-[acyl-carrier protein] + H+ + NADH → Butyryl-ACP (n-C4:0ACP) + NAD+  (cytosol)
   Genes: fig_6666666_879901_peg_2519

4. 3-oxoacyl-[acyl-carrier-protein] synthase (n-C6:0), EC 2.3.1.86
   Butyryl-ACP (n-C4:0ACP) + H+ + Malonyl-[acyl-carrier protein] → 3-Oxohexanoyl-[acyl-carrier protein] + Acyl carrier protein + CO2  (cytosol)
   Genes: fig_6666666_879901_peg_1847 or fig_6666666_879901_peg_1979 or fig_6666666_879901_peg_603 or fig_6666666_879901_peg_897

5. 3-oxoacyl-[acyl-carrier-protein] reductase (n-C6:0), EC 2.3.1.86
   3-Oxohexanoyl-[acyl-carrier protein] + H+ + NADPH ⇌ (R)-3-Hydroxyhexanoyl-[acyl-carrier protein] + NADP+  (cytosol)
   Genes: fig_6666666_879901_peg_1496 or fig_6666666_879901_peg_1976 or fig_6666666_879901_peg_3264 or fig_6666666_879901_peg_3955

6. 3-hydroxyacyl-[acyl-carrier-protein] dehydratase (n-C6:0), EC 4.2.1.59
   (R)-3-Hydroxyhexanoyl-[acyl-carrier protein] → H2O + Trans-Hex-2-enoyl-[acyl-carrier protein]  (cytosol)
   Genes: fig_6666666_879901_peg_1740 or fig_6666666_879901_peg_602

7. Enoyl-[acyl-carrier-protein] reductase (NADH) (n-C6:0), EC 2.3.1.-
   H+ + NADH + Trans-Hex-2-enoyl-[acyl-carrier protein] → Hexanoyl-ACP (n-C6:0ACP) + NAD+  (cytosol)
   Genes: fig_6666666_879901_peg_2519

8. 3-oxoacyl-[acyl-carrier-protein] synthase (n-C8:0), EC 2.3.1.86
   H+ + Hexanoyl-ACP (n-C6:0ACP) + Malonyl-[acyl-carrier protein] → 3-Oxooctanoyl-[acyl-carrier protein] + Acyl carrier protein + CO2  (cytosol)
   Genes: fig_6666666_879901_peg_1847 or fig_6666666_879901_peg_1979 or fig_6666666_879901_peg_603 or fig_6666666_879901_peg_897

9. 3-oxoacyl-[acyl-carrier-protein] reductase (n-C8:0), EC 2.3.1.86
   3-Oxooctanoyl-[acyl-carrier protein] + H+ + NADPH ⇌ (R)-3-Hydroxyoctanoyl-[acyl-carrier protein] + NADP+  (cytosol)
   Genes: fig_6666666_879901_peg_1496 or fig_6666666_879901_peg_1976 or fig_6666666_879901_peg_3264 or fig_6666666_879901_peg_3955

10. 3-hydroxyacyl-[acyl-carrier-protein] dehydratase (n-C8:0), EC 4.2.1.59
   (R)-3-Hydroxyoctanoyl-[acyl-carrier protein] → H2O + Trans-Oct-2-enoyl-[acyl-carrier protein]  (cytosol)
   Genes: fig_6666666_879901_peg_1740 or fig_6666666_879901_peg_602

11. Enoyl-[acyl-carrier-protein] reductase (NADH) (n-C8:0), EC 2.3.1.-
   H+ + NADH + Trans-Oct-2-enoyl-[acyl-carrier protein] → NAD+ + Octanoyl-ACP (n-C8:0ACP)  (cytosol)
   Genes: fig_6666666_879901_peg_2519

12. 3-oxoacyl-[acyl-carrier-protein] synthase (n-C10:0), EC 2.3.1.86
   H+ + Malonyl-[acyl-carrier protein] + Octanoyl-ACP (n-C8:0ACP) → 3-Oxodecanoyl-[acyl-carrier protein] + Acyl carrier protein + CO2  (cytosol)
   Genes: fig_6666666_879901_peg_1847 or fig_6666666_879901_peg_1979 or fig_6666666_879901_peg_603 or fig_6666666_879901_peg_897

13. 3-oxoacyl-[acyl-carrier-protein] reductase (n-C10:0), EC 2.3.1.86
   3-Oxodecanoyl-[acyl-carrier protein] + H+ + NADPH ⇌ (R)-3-Hydroxydecanoyl-[acyl-carrier protein] + NADP+  (cytosol)
   Genes: fig_6666666_879901_peg_1496 or fig_6666666_879901_peg_1976 or fig_6666666_879901_peg_3264 or fig_6666666_879901_peg_3955

14. 3-hydroxyacyl-[acyl-carrier-protein] dehydratase (n-C10:0), EC 4.2.1.59
   (R)-3-Hydroxydecanoyl-[acyl-carrier protein] → H2O + Trans-Dec-2-enoyl-[acyl-carrier protein]  (cytosol)
   Genes: fig_6666666_879901_peg_1740 or fig_6666666_879901_peg_602

15. Enoyl-[acyl-carrier-protein] reductase (NADH) (n-C10:0), EC 2.3.1.-
   H+ + NADH + Trans-Dec-2-enoyl-[acyl-carrier protein] → Decanoyl-ACP (n-C10:0ACP) + NAD+  (cytosol)
   Genes: fig_6666666_879901_peg_2519

16. 3-oxoacyl-[acyl-carrier-protein] synthase (n-C12:0), EC 2.3.1.86
   Decanoyl-ACP (n-C10:0ACP) + H+ + Malonyl-[acyl-carrier protein] → 3-Oxododecanoyl-[acyl-carrier protein] + Acyl carrier protein + CO2  (cytosol)
   Genes: fig_6666666_879901_peg_1847 or fig_6666666_879901_peg_1979 or fig_6666666_879901_peg_603 or fig_6666666_879901_peg_897

17. 3-oxoacyl-[acyl-carrier-protein] reductase (n-C12:0), EC 2.3.1.86
   3-Oxododecanoyl-[acyl-carrier protein] + H+ + NADPH ⇌ (R)-3-Hydroxydodecanoyl-[acyl-carrier protein] + NADP+  (cytosol)
   Genes: fig_6666666_879901_peg_1496 or fig_6666666_879901_peg_1976 or fig_6666666_879901_peg_3264 or fig_6666666_879901_peg_3955

18. 3-hydroxyacyl-[acyl-carrier-protein] dehydratase (n-C12:0), EC 4.2.1.59
   (R)-3-Hydroxydodecanoyl-[acyl-carrier protein] → H2O + Trans-Dodec-2-enoyl-[acyl-carrier protein]  (cytosol)
   Genes: fig_6666666_879901_peg_1740 or fig_6666666_879901_peg_602

19. Enoyl-[acyl-carrier-protein] reductase (NADH) (n-C12:0), EC 2.3.1.-
   H+ + NADH + Trans-Dodec-2-enoyl-[acyl-carrier protein] → Dodecanoyl-ACP (n-C12:0ACP) + NAD+  (cytosol)
   Genes: fig_6666666_879901_peg_2519

20. 3-oxoacyl-[acyl-carrier-protein] synthase (n-C14:0), EC 2.3.1.86
   Dodecanoyl-ACP (n-C12:0ACP) + H+ + Malonyl-[acyl-carrier protein] → 3-Oxotetradecanoyl-[acyl-carrier protein] + Acyl carrier protein + CO2  (cytosol)
   Genes: fig_6666666_879901_peg_1847 or fig_6666666_879901_peg_1979 or fig_6666666_879901_peg_603 or fig_6666666_879901_peg_897

21. 3-oxoacyl-[acyl-carrier-protein] reductase (n-C14:0), EC 2.3.1.86
   3-Oxotetradecanoyl-[acyl-carrier protein] + H+ + NADPH ⇌ (R)-3-Hydroxytetradecanoyl-[acyl-carrier protein] + NADP+  (cytosol)
   Genes: fig_6666666_879901_peg_1496 or fig_6666666_879901_peg_1976 or fig_6666666_879901_peg_3264 or fig_6666666_879901_peg_3955

22. 3-hydroxyacyl-[acyl-carrier-protein] dehydratase (n-C14:0), EC 4.2.1.59
   (R)-3-Hydroxytetradecanoyl-[acyl-carrier protein] → H2O + Trans-Tetradec-2-enoyl-[acyl-carrier protein]  (cytosol)
   Genes: fig_6666666_879901_peg_1740 or fig_6666666_879901_peg_602

23. Enoyl-[acyl-carrier-protein] reductase (NADH) (n-C14:0), EC 2.3.1.-
   H+ + NADH + Trans-Tetradec-2-enoyl-[acyl-carrier protein] → Myristoyl-ACP (n-C14:0ACP) + NAD+  (cytosol)
   Genes: fig_6666666_879901_peg_2519

24. 3-oxoacyl-[acyl-carrier-protein] synthase (n-C16:0), EC 2.3.1.86
   H+ + Malonyl-[acyl-carrier protein] + Myristoyl-ACP (n-C14:0ACP) → 3-Oxohexadecanoyl-[acyl-carrier protein] + Acyl carrier protein + CO2  (cytosol)
   Genes: fig_6666666_879901_peg_1847 or fig_6666666_879901_peg_1979 or fig_6666666_879901_peg_603 or fig_6666666_879901_peg_897

25. 3-oxoacyl-[acyl-carrier-protein] reductase (n-C16:0), EC 2.3.1.86
   3-Oxohexadecanoyl-[acyl-carrier protein] + H+ + NADPH ⇌ R-3-hydroxypalmitoyl-[acyl-carrier protein] + NADP+  (cytosol)
   Genes: fig_6666666_879901_peg_1496 or fig_6666666_879901_peg_1976 or fig_6666666_879901_peg_3264 or fig_6666666_879901_peg_3955

26. 3-hydroxyacyl-[acyl-carrier-protein] dehydratase (n-C16:0), EC 4.2.1.59
   R-3-hydroxypalmitoyl-[acyl-carrier protein] → H2O + Trans-Hexadec-2-enoyl-[acyl-carrier protein]  (cytosol)
   Genes: fig_6666666_879901_peg_1740 or fig_6666666_879901_peg_602

27. Enoyl-[acyl-carrier-protein] reductase (NADH) (n-C16:0), EC 1.3.1.9
   H+ + NADH + Trans-Hexadec-2-enoyl-[acyl-carrier protein] → NAD+ + Palmitoyl-ACP (n-C16:0ACP)  (cytosol)
   Genes: fig_6666666_879901_peg_2519

28. 3-oxoacyl-[acyl-carrier-protein] synthase (n-C18:0), EC 2.3.1.41
   H+ + Malonyl-[acyl-carrier protein] + Palmitoyl-ACP (n-C16:0ACP) → 3-Oxooctadecanoyl-[acyl-carrier protein] + Acyl carrier protein + CO2  (cytosol)
   Genes: fig_6666666_879901_peg_1847 or fig_6666666_879901_peg_1979 or fig_6666666_879901_peg_603 or fig_6666666_879901_peg_897

29. 3-oxoacyl-[acyl-carrier-protein] reductase (n-C18:0), EC 1.1.1.100
   3-Oxooctadecanoyl-[acyl-carrier protein] + H+ + NADPH ⇌ (R)-3-Hydroxyoctadecanoyl-[acyl-carrier protein] + NADP+  (cytosol)
   Genes: fig_6666666_879901_peg_1496 or fig_6666666_879901_peg_1976 or fig_6666666_879901_peg_3264 or fig_6666666_879901_peg_3955

30. 3-hydroxyacyl-[acyl-carrier-protein] dehydratase (n-C18:0), EC 4.2.1.61
   (R)-3-Hydroxyoctadecanoyl-[acyl-carrier protein] → H2O + Trans-octadec-2-enoyl-[acyl-carrier protein]  (cytosol)
   Genes: fig_6666666_879901_peg_1740 or fig_6666666_879901_peg_602

31. Enoyl-[acyl-carrier-protein] reductase (NADH) (n-C18:0), EC 1.3.1.9
   H+ + NADH + Trans-octadec-2-enoyl-[acyl-carrier protein] → NAD+ + Octadecanoyl-ACP (n-C18:0ACP)  (cytosol)
   Genes: fig_6666666_879901_peg_2519

32. Acyl-[acyl-carrier-protein] synthetase (n-C14:0), EC 6.2.1.20
   Acyl carrier protein + ATP + Tetradecanoate (n-C14:0) → AMP + Myristoyl-ACP (n-C14:0ACP) + Diphosphate  (cytosol)
   Genes: fig_6666666_879901_peg_1505 or fig_6666666_879901_peg_1977

33. Fatty-acyl-ACP hydrolase, EC 3.1.2.14
   H2O + Myristoyl-ACP (n-C14:0ACP) → Acyl carrier protein + H+ + Tetradecanoate (n-C14:0)  (cytosol)
   Genes: fig_6666666_879901_peg_236

34. Acyl-[acyl-carrier-protein] synthetase  (n-C14:1), EC 6.2.1.20
   Acyl carrier protein + ATP + Tetradecenoate (n-C14:1) → AMP + Diphosphate + Cis-tetradec-7-enoyl-[acyl-carrier protein] (n-C14:1)  (cytosol)
   Genes: fig_6666666_879901_peg_1505 or fig_6666666_879901_peg_1977

35. 3-oxoacyl-[acyl-carrier-protein] synthase (n-C16:1), EC 2.3.1.41
   H+ + Malonyl-[acyl-carrier protein] + Cis-tetradec-7-enoyl-[acyl-carrier protein] (n-C14:1) → 3-oxo-cis-palm-9-eoyl-[acyl-carrier protein] + Acyl carrier protein + CO2  (cytosol)
   Genes: fig_6666666_879901_peg_1847 or fig_6666666_879901_peg_603 or fig_6666666_879901_peg_897

36. 3-oxoacyl-[acyl-carrier-protein] reductase (n-C16:1), EC 1.1.1.100
   3-oxo-cis-palm-9-eoyl-[acyl-carrier protein] + H+ + NADPH → (R)-3-hydroxy-cis-palm-9-eoyl-[acyl-carrier protein] + NADP+  (cytosol)
   Genes: fig_6666666_879901_peg_1496 or fig_6666666_879901_peg_1976 or fig_6666666_879901_peg_3264 or fig_6666666_879901_peg_3955

37. 3-hydroxyacyl-[acyl-carrier-protein] dehydratase (n-C16:1), EC 4.2.1.61
   (R)-3-hydroxy-cis-palm-9-eoyl-[acyl-carrier protein] → H2O + Trans-3-cis-9-palmitoleoyl-[acyl-carrier protein]  (cytosol)
   Genes: fig_6666666_879901_peg_1740 or fig_6666666_879901_peg_602

38. Enoyl-[acyl-carrier-protein] reductase (NADH) (n-C16:1), EC 1.3.1.9
   H+ + NADH + Trans-3-cis-9-palmitoleoyl-[acyl-carrier protein] → Cis-hexadec-9-enoyl-[acyl-carrier protein] (n-C16:1) + NAD+  (cytosol)
   Genes: fig_6666666_879901_peg_2519

39. 3-oxoacyl-[acyl-carrier-protein] synthase (n-C18:1), EC 2.3.1.179
   H+ + Cis-hexadec-9-enoyl-[acyl-carrier protein] (n-C16:1) + Malonyl-[acyl-carrier protein] → 3-oxo-cis-vacc-11-enoyl-[acyl-carrier protein] + Acyl carrier protein + CO2  (cytosol)
   Genes: fig_6666666_879901_peg_1847 or fig_6666666_879901_peg_1979 or fig_6666666_879901_peg_603 or fig_6666666_879901_peg_897

40. 3-oxoacyl-[acyl-carrier-protein] reductase (n-C18:1), EC 1.1.1.100
   3-oxo-cis-vacc-11-enoyl-[acyl-carrier protein] + H+ + NADPH → (R)-3-hydroxy-cis-vacc-11-enoyl-[acyl-carrier protein] + NADP+  (cytosol)
   Genes: fig_6666666_879901_peg_1496 or fig_6666666_879901_peg_1976 or fig_6666666_879901_peg_3264 or fig_6666666_879901_peg_3955

41. 3-hydroxyacyl-[acyl-carrier-protein] dehydratase (n-C18:1), EC 4.2.1.61
   (R)-3-hydroxy-cis-vacc-11-enoyl-[acyl-carrier protein] → H2O + Trans-3-cis-11-vacceoyl-[acyl-carrier protein]  (cytosol)
   Genes: fig_6666666_879901_peg_1740 or fig_6666666_879901_peg_602

42. Enoyl-[acyl-carrier-protein] reductase (NADH) (n-C18:1), EC 1.3.1.9
   H+ + NADH + Trans-3-cis-11-vacceoyl-[acyl-carrier protein] → NAD+ + Cis-octadec-11-enoyl-[acyl-carrier protein] (n-C18:1)  (cytosol)
   Genes: fig_6666666_879901_peg_2519

43. Acyl-[acyl-carrier-protein] synthetase  (n-C16:0), EC 6.2.1.20
   Acyl carrier protein + ATP + Hexadecanoate (n-C16:0) → AMP + Palmitoyl-ACP (n-C16:0ACP) + Diphosphate  (cytosol)
   Genes: fig_6666666_879901_peg_1505 or fig_6666666_879901_peg_1977

44. Fatty-acyl-ACP hydrolase, EC 3.1.2.14
   H2O + Palmitoyl-ACP (n-C16:0ACP) → Acyl carrier protein + H+ + Hexadecanoate (n-C16:0)  (cytosol)
   Genes: fig_6666666_879901_peg_236

45. Acyl-[acyl-carrier-protein] synthetase  (n-C16:1)
   Acyl carrier protein + ATP + Hexadecenoate (n-C16:1) → AMP + Cis-hexadec-9-enoyl-[acyl-carrier protein] (n-C16:1) + Diphosphate  (cytosol)
   Genes: fig_6666666_879901_peg_1505 or fig_6666666_879901_peg_1977

46. Fatty-acyl-ACP hydrolase, EC 3.1.2.14
   H2O + Cis-hexadec-9-enoyl-[acyl-carrier protein] (n-C16:1) → Acyl carrier protein + H+ + Hexadecenoate (n-C16:1)  (cytosol)
   Genes: fig_6666666_879901_peg_236

47. Acyl-[acyl-carrier-protein] synthetase  (n-C18:1)
   Acyl carrier protein + ATP + Octadecenoate (n-C18:1) → AMP + Cis-octadec-11-enoyl-[acyl-carrier protein] (n-C18:1) + Diphosphate  (cytosol)
   Genes: fig_6666666_879901_peg_1505 or fig_6666666_879901_peg_1977

48. Acyl-[acyl-carrier-protein] synthetase  (n-C18:0), EC 6.2.1.20
   Acyl carrier protein + ATP + Octadecanoate (n-C18:0) → AMP + Octadecanoyl-ACP (n-C18:0ACP) + Diphosphate  (cytosol)
   Genes: fig_6666666_879901_peg_1505 or fig_6666666_879901_peg_1977

49. Acyl-[acyl-carrier-protein] synthetase  (n-C12:0), EC 6.2.1.
   Acyl carrier protein + ATP + Dodecanoate (n-C12:0) → AMP + Dodecanoyl-ACP (n-C12:0ACP) + Diphosphate  (cytosol)
   Genes: fig_6666666_879901_peg_1505 or fig_6666666_879901_peg_1977

50. Fatty-acyl-ACP hydrolase, EC 3.1.2.21
   Dodecanoyl-ACP (n-C12:0ACP) + H2O → Acyl carrier protein + Dodecanoate (n-C12:0) + H+  (cytosol)
   Genes: fig_6666666_879901_peg_236

51. Acyl-[acyl-carrier-protein] synthetase  (n-C10:0), EC 6.2.1.20
   Acyl carrier protein + ATP + Decanoate (n-C10:0) → AMP + Decanoyl-ACP (n-C10:0ACP) + Diphosphate  (cytosol)
   Genes: fig_6666666_879901_peg_1505 or fig_6666666_879901_peg_1977

52. Fatty-acyl-ACP hydrolase, EC 3.1.2.21
   Decanoyl-ACP (n-C10:0ACP) + H2O → Acyl carrier protein + Decanoate (n-C10:0) + H+  (cytosol)
   Genes: fig_6666666_879901_peg_236

53. Acyl-[acyl-carrier-protein] synthetase  (n-C8:0), EC 6.2.1.
   Acyl carrier protein + ATP + Octanoate (n-C8:0) → AMP + Octanoyl-ACP (n-C8:0ACP) + Diphosphate  (cytosol)
   Genes: fig_6666666_879901_peg_1505 or fig_6666666_879901_peg_1977

54. Fatty-acyl-ACP hydrolase, EC 3.1.2.21
   H2O + Octanoyl-ACP (n-C8:0ACP) → Acyl carrier protein + H+ + Octanoate (n-C8:0)  (cytosol)
   Genes: fig_6666666_879901_peg_236

55. Fatty-acyl-ACP hydrolase, EC 3.1.2.14
   H2O + Cis-tetradec-7-enoyl-[acyl-carrier protein] (n-C14:1) → Acyl carrier protein + H+ + Tetradecenoate (n-C14:1)  (cytosol)
   Genes: fig_6666666_879901_peg_236

56. Trans-2-decenoyl-ACP isomerase
   Trans-Dec-2-enoyl-[acyl-carrier protein] ⇌ Cis-dec-3-enoyl-[acyl-carrier protein] (n-C10:1)  (cytosol)
   Genes: fig_6666666_879901_peg_602

57. 3-oxoacyl-[acyl-carrier-protein] synthase (n-C12:1), EC 2.3.1.41
   Cis-dec-3-enoyl-[acyl-carrier protein] (n-C10:1) + H+ + Malonyl-[acyl-carrier protein] → 3-oxo-cis-dodec-5-enoyl-[acyl-carrier protein] + Acyl carrier protein + CO2  (cytosol)
   Genes: fig_6666666_879901_peg_1847 or fig_6666666_879901_peg_603 or fig_6666666_879901_peg_897

58. 3-oxoacyl-[acyl-carrier-protein] reductase (n-C12:1), EC 1.1.1.100
   3-oxo-cis-dodec-5-enoyl-[acyl-carrier protein] + H+ + NADPH → (R)-3-hydroxy-cis-dodec-5-enoyl-[acyl-carrier protein] + NADP+  (cytosol)
   Genes: fig_6666666_879901_peg_1496 or fig_6666666_879901_peg_1976 or fig_6666666_879901_peg_3264 or fig_6666666_879901_peg_3955

59. 3-hydroxyacyl-[acyl-carrier-protein] dehydratase (n-C12:1), EC 4.2.1.61
   (R)-3-hydroxy-cis-dodec-5-enoyl-[acyl-carrier protein] → H2O + Trans-3-cis-5-dodecenoyl-[acyl-carrier protein]  (cytosol)
   Genes: fig_6666666_879901_peg_1740 or fig_6666666_879901_peg_602

60. Enoyl-[acyl-carrier-protein] reductase (NADH) (n-C12:1), EC 1.3.1.9
   H+ + NADH + Trans-3-cis-5-dodecenoyl-[acyl-carrier protein] → Cis-dodec-5-enoyl-[acyl-carrier protein] (n-C12:1) + NAD+  (cytosol)
   Genes: fig_6666666_879901_peg_2519

61. 3-oxoacyl-[acyl-carrier-protein] synthase (n-C14:1), EC 2.3.1.41
   Cis-dodec-5-enoyl-[acyl-carrier protein] (n-C12:1) + H+ + Malonyl-[acyl-carrier protein] → 3-oxo-cis-myristol-7-eoyl-[acyl-carrier protein] + Acyl carrier protein + CO2  (cytosol)
   Genes: fig_6666666_879901_peg_1847 or fig_6666666_879901_peg_603 or fig_6666666_879901_peg_897

62. 3-oxoacyl-[acyl-carrier-protein] reductase (n-C14:1), EC 1.1.1.100
   3-oxo-cis-myristol-7-eoyl-[acyl-carrier protein] + H+ + NADPH → (R)-3-hydroxy-cis-myristol-7-eoyl-[acyl-carrier protein] + NADP+  (cytosol)
   Genes: fig_6666666_879901_peg_1496 or fig_6666666_879901_peg_1976 or fig_6666666_879901_peg_3264 or fig_6666666_879901_peg_3955

63. 3-hydroxyacyl-[acyl-carrier-protein] dehydratase (n-C14:1), EC 4.2.1.61
   (R)-3-hydroxy-cis-myristol-7-eoyl-[acyl-carrier protein] → H2O + Trans-3-cis-7-myristoleoyl-[acyl-carrier protein]  (cytosol)
   Genes: fig_6666666_879901_peg_1740 or fig_6666666_879901_peg_602

64. Enoyl-[acyl-carrier-protein] reductase (NADH) (n-C14:1), EC 1.3.1.9
   H+ + NADH + Trans-3-cis-7-myristoleoyl-[acyl-carrier protein] → NAD+ + Cis-tetradec-7-enoyl-[acyl-carrier protein] (n-C14:1)  (cytosol)
   Genes: fig_6666666_879901_peg_2519

65. D-alanine-D-alanine ligase (reversible), EC 6.3.2.4
   2 D-Alanine + ATP ⇌ ADP + D-Alanyl-D-alanine + H+ + Phosphate  (cytosol)
   Genes: fig_6666666_879901_peg_3626

66. UDP-N-acetylmuramoyl-L-alanyl-D-glutamyl-meso-2,6-diaminopimeloyl-D-alanyl-D-alanine synthetase, EC 6.3.2.10
   D-Alanyl-D-alanine + ATP + UDP-N-acetylmuramoyl-L-alanyl-D-gamma-glutamyl-meso-2,6-diaminopimelate → ADP + H+ + Phosphate + UDP-N-acetylmuramoyl-L-alanyl-D-glutamyl-meso-2,6-diaminopimeloyl-D-alanyl-D-alanine  (cytosol)
   Genes: fig_6666666_879901_peg_3632

67. Phospho-N-acetylmuramoyl-pentapeptide-transferase (meso-2,6-diaminopimelate), EC 2.7.8.13
   Undecaprenyl phosphate + UDP-N-acetylmuramoyl-L-alanyl-D-glutamyl-meso-2,6-diaminopimeloyl-D-alanyl-D-alanine → Undecaprenyl-diphospho-N-acetylmuramoyl-L-alanyl-D-glutamyl-meso-2,6-diaminopimeloyl-D-alanyl-D-alanine + UMP  (cytosol)
   Genes: fig_6666666_879901_peg_3631

68. UDP-N-acetylglucosamine-N-acetylmuramyl-(pentapeptide)pyrophosphoryl-undecaprenol N-acetylglucosamine transferase, EC 2.4.1.227
   UDP-N-acetyl-D-glucosamine + Undecaprenyl-diphospho-N-acetylmuramoyl-L-alanyl-D-glutamyl-meso-2,6-diaminopimeloyl-D-alanyl-D-alanine → H+ + Undecaprenyl-diphospho-N-acetylmuramoyl-(N-acetylglucosamine)-L-ala-D-glu-meso-2,6-diaminopimeloyl-D-ala-D-ala + UDP  (cytosol)
   Genes: fig_6666666_879901_peg_3628

69. Fatty-acid-CoA ligase (decanoate transport via vectoral Co-A coupling)
   ATP [cytosol] + CoA [cytosol] + Decanoate (n-C10:0) [periplasm] + H+ [periplasm] → AMP [cytosol] + Decanoyl-CoA (n-C10:0CoA) [cytosol] + H+ [cytosol] + Diphosphate [cytosol]
   Genes: fig_6666666_879901_peg_1828 or fig_6666666_879901_peg_1849 or fig_6666666_879901_peg_405

70. Fatty-acid-CoA thioesterase (decanoate), EC 3.1.2.2
   Decanoyl-CoA (n-C10:0CoA) + H2O → CoA + Decanoate (n-C10:0) + H+  (cytosol)
   Genes: fig_6666666_879901_peg_2524

71. Fatty-acid-CoA ligase (dodecanoate transport via vectoral Co-A coupling)
   ATP [cytosol] + CoA [cytosol] + Dodecanoate (n-C12:0) [periplasm] + H+ [periplasm] → AMP [cytosol] + Dodecanoyl-CoA (n-C12:0CoA) [cytosol] + H+ [cytosol] + Diphosphate [cytosol]
   Genes: fig_6666666_879901_peg_1828 or fig_6666666_879901_peg_1849 or fig_6666666_879901_peg_405

72. Fatty-acid-CoA thioesterase (dodecanoate), EC 3.1.2.2
   Dodecanoyl-CoA (n-C12:0CoA) + H2O → CoA + Dodecanoate (n-C12:0) + H+  (cytosol)
   Genes: fig_6666666_879901_peg_2524

73. Fatty-acid-CoA ligase (tetradecanoate transport via vectoral Co-A coupling)
   ATP [cytosol] + CoA [cytosol] + H+ [periplasm] + Tetradecanoate (n-C14:0) [periplasm] → AMP [cytosol] + H+ [cytosol] + Diphosphate [cytosol] + Tetradecanoyl-CoA (n-C14:0CoA) [cytosol]
   Genes: fig_6666666_879901_peg_1828 or fig_6666666_879901_peg_1849 or fig_6666666_879901_peg_405

74. Fatty-acid-CoA thioesterase (tetradecanoate), EC 3.1.2.2
   H2O + Tetradecanoyl-CoA (n-C14:0CoA) → CoA + H+ + Tetradecanoate (n-C14:0)  (cytosol)
   Genes: fig_6666666_879901_peg_2524 or fig_6666666_879901_peg_3310

75. Fatty-acid-CoA ligase (tetradecenoate transport via vectoral Co-A coupling)
   ATP [cytosol] + CoA [cytosol] + H+ [periplasm] + Tetradecenoate (n-C14:1) [periplasm] → AMP [cytosol] + H+ [cytosol] + Diphosphate [cytosol] + Tetradecenoyl-CoA (n-C14:1CoA) [cytosol]
   Genes: fig_6666666_879901_peg_405

76. Fatty-acid-CoA thioesterase (tetradecenoate)
   H2O + Tetradecenoyl-CoA (n-C14:1CoA) → CoA + H+ + Tetradecenoate (n-C14:1)  (cytosol)
   Genes: fig_6666666_879901_peg_2524

77. Fatty-acid-CoA ligase (hexadecanoate transport via vectoral Co-A coupling)
   ATP [cytosol] + CoA [cytosol] + H+ [periplasm] + Hexadecanoate (n-C16:0) [periplasm] → AMP [cytosol] + H+ [cytosol] + Palmitoyl-CoA (n-C16:0CoA) [cytosol] + Diphosphate [cytosol]
   Genes: fig_6666666_879901_peg_1828 or fig_6666666_879901_peg_1849 or fig_6666666_879901_peg_405

78. Fatty-acid-CoA thioesterase (hexadecanoate), EC 3.1.2.22
   H2O + Palmitoyl-CoA (n-C16:0CoA) → CoA + H+ + Hexadecanoate (n-C16:0)  (cytosol)
   Genes: fig_6666666_879901_peg_2524 or fig_6666666_879901_peg_3310

79. Fatty-acid-CoA ligase (hexadecenoate transport via vectoral Co-A coupling)
   ATP [cytosol] + CoA [cytosol] + H+ [periplasm] + Hexadecenoate (n-C16:1) [periplasm] → AMP [cytosol] + H+ [cytosol] + Hexadecenoyl-CoA (n-C16:1CoA) [cytosol] + Diphosphate [cytosol]
   Genes: fig_6666666_879901_peg_405

80. Fatty-acid-CoA thioesterase (hexadecenoate)
   H2O + Hexadecenoyl-CoA (n-C16:1CoA) → CoA + H+ + Hexadecenoate (n-C16:1)  (cytosol)
   Genes: fig_6666666_879901_peg_2524 or fig_6666666_879901_peg_3310

81. Fatty-acid-CoA ligase (octadecanoate transport via vectoral Co-A coupling)
   ATP [cytosol] + CoA [cytosol] + H+ [periplasm] + Octadecanoate (n-C18:0) [periplasm] → AMP [cytosol] + H+ [cytosol] + Diphosphate [cytosol] + Stearoyl-CoA (n-C18:0CoA) [cytosol]
   Genes: fig_6666666_879901_peg_405

82. Fatty-acid-CoA thioesterase (octadecanoate), EC 3.1.2.2
   H2O + Stearoyl-CoA (n-C18:0CoA) → CoA + H+ + Octadecanoate (n-C18:0)  (cytosol)
   Genes: fig_6666666_879901_peg_2524

83. Fatty-acid-CoA ligase (octadecenoate transport via vectoral Co-A coupling)
   ATP [cytosol] + CoA [cytosol] + H+ [periplasm] + Octadecenoate (n-C18:1) [periplasm] → AMP [cytosol] + H+ [cytosol] + Octadecenoyl-CoA (n-C18:1CoA) [cytosol] + Diphosphate [cytosol]
   Genes: fig_6666666_879901_peg_405

84. Fatty-acid-CoA thioesterase (octadecenoate)
   H2O + Octadecenoyl-CoA (n-C18:1CoA) → CoA + H+ + Octadecenoate (n-C18:1)  (cytosol)
   Genes: fig_6666666_879901_peg_2524

85. Fatty-acid-CoA ligase (hexanoate transport via vectoral Co-A coupling)
   ATP [cytosol] + CoA [cytosol] + H+ [periplasm] + Hexanoate (n-C6:0) [periplasm] → AMP [cytosol] + H+ [cytosol] + Hexanoyl-CoA (n-C6:0CoA) [cytosol] + Diphosphate [cytosol]
   Genes: fig_6666666_879901_peg_1828 or fig_6666666_879901_peg_1849 or fig_6666666_879901_peg_405

86. Fatty-acid-CoA thioesterase (hexanoate)
   H2O + Hexanoyl-CoA (n-C6:0CoA) → CoA + H+ + Hexanoate (n-C6:0)  (cytosol)
   Genes: fig_6666666_879901_peg_2524

87. Fatty-acid-CoA ligase (octanoate transport via vectoral Co-A coupling)
   ATP [cytosol] + CoA [cytosol] + H+ [periplasm] + Octanoate (n-C8:0) [periplasm] → AMP [cytosol] + H+ [cytosol] + Octanoyl-CoA (n-C8:0CoA) [cytosol] + Diphosphate [cytosol]
   Genes: fig_6666666_879901_peg_1828 or fig_6666666_879901_peg_1849 or fig_6666666_879901_peg_405

88. Fatty-acid-CoA thioesterase (octanoate)
   H2O + Octanoyl-CoA (n-C8:0CoA) → CoA + H+ + Octanoate (n-C8:0)  (cytosol)
   Genes: fig_6666666_879901_peg_2524

89. Glucosamine-1-phosphate N-acetyltransferase, EC 2.3.1.157
   Acetyl-CoA + D-Glucosamine 1-phosphate → N-Acetyl-D-glucosamine 1-phosphate + CoA + H+  (cytosol)
   Genes: fig_6666666_879901_peg_1814 or fig_6666666_879901_peg_670

90. UDP-N-acetylglucosamine diphosphorylase, EC 2.7.7.23
   N-Acetyl-D-glucosamine 1-phosphate + H+ + UTP → Diphosphate + UDP-N-acetyl-D-glucosamine  (cytosol)
   Genes: fig_6666666_879901_peg_1814 or fig_6666666_879901_peg_670

91. UDP-N-acetylglucosamine 1-carboxyvinyltransferase, EC 2.5.1.7
   Phosphoenolpyruvate + UDP-N-acetyl-D-glucosamine → Phosphate + UDP-N-acetyl-3-O-(1-carboxyvinyl)-D-glucosamine  (cytosol)
   Genes: fig_6666666_879901_peg_3655

92. UDP-N-acetylenolpyruvoylglucosamine reductase, EC 1.3.1.98
   H+ + NADPH + UDP-N-acetyl-3-O-(1-carboxyvinyl)-D-glucosamine → NADP+ + UDP-N-acetylmuramate  (cytosol)
   Genes: fig_6666666_879901_peg_1960

93. UDP-N-acetylmuramoyl-L-alanine synthetase, EC 6.3.2.8
   L-Alanine + ATP + UDP-N-acetylmuramate → ADP + H+ + Phosphate + UDP-N-acetylmuramoyl-L-alanine  (cytosol)
   Genes: fig_6666666_879901_peg_3627

94. UDP-N-acetylmuramoyl-L-alanyl-D-glutamate synthetase, EC 6.3.2.9
   ATP + D-Glutamate + UDP-N-acetylmuramoyl-L-alanine → ADP + H+ + Phosphate + UDP-N-acetylmuramoyl-L-alanyl-D-glutamate  (cytosol)
   Genes: fig_6666666_879901_peg_3630

95. UDP-N-acetylmuramoyl-L-alanyl-D-glutamyl-meso-2,6-diaminopimelate synthetase, EC 6.3.2.13
   Meso-2,6-Diaminoheptanedioate + ATP + UDP-N-acetylmuramoyl-L-alanyl-D-glutamate → ADP + H+ + Phosphate + UDP-N-acetylmuramoyl-L-alanyl-D-gamma-glutamyl-meso-2,6-diaminopimelate  (cytosol)
   Genes: fig_6666666_879901_peg_291 or fig_6666666_879901_peg_3633

96. Glucose-1-phosphate thymidylyltransferase, EC 2.7.7.24
   DTTP + D-Glucose 1-phosphate + H+ → DTDPglucose + Diphosphate  (cytosol)
   Genes: fig_6666666_879901_peg_2742 or fig_6666666_879901_peg_3855

97. DTDPglucose 4,6-dehydratase, EC 4.2.1.46
   DTDPglucose → DTDP-4-dehydro-6-deoxy-D-glucose + H2O  (cytosol)
   Genes: fig_6666666_879901_peg_2743 or fig_6666666_879901_peg_3857 or fig_6666666_879901_peg_490

98. DTDP-4-dehydrorhamnose 3,5-epimerase, EC 5.1.3.13
   DTDP-4-dehydro-6-deoxy-D-glucose → DTDP-4-dehydro-6-deoxy-L-mannose  (cytosol)
   Genes: fig_6666666_879901_peg_3854

99. DTDP-4-dehydrorhamnose reductase, EC 1.1.1.133
   DTDP-4-dehydro-6-deoxy-L-mannose + H+ + NADPH → DTDP-L-rhamnose + NADP+  (cytosol)
   Genes: fig_6666666_879901_peg_3856

100. UTP-glucose-1-phosphate uridylyltransferase (irreversible), EC 2.7.7.9
   D-Glucose 1-phosphate + H+ + UTP → Diphosphate + UDPglucose  (cytosol)
   Genes: fig_6666666_879901_peg_183

101. UDPglucose 6-dehydrogenase, EC 1.1.1.22
   H2O + 2 NAD+ + UDPglucose → 3 H+ + 2 NADH + UDP-D-glucuronate  (cytosol)
   Genes: fig_6666666_879901_peg_1625 or fig_6666666_879901_peg_184

102. Glutamine-fructose-6-phosphate transaminase, EC 2.6.1.16
   D-Fructose 6-phosphate + L-Glutamine → D-Glucosamine 6-phosphate + L-Glutamate  (cytosol)
   Genes: fig_6666666_879901_peg_3535 or fig_6666666_879901_peg_669

103. Phosphoglucosamine mutase, EC 5.4.2.10
   D-Glucosamine 1-phosphate ⇌ D-Glucosamine 6-phosphate  (cytosol)
   Genes: fig_6666666_879901_peg_3151

104. Glutamate racemase, EC 5.1.1.3
   D-Glutamate ⇌ L-Glutamate  (cytosol)
   Genes: fig_6666666_879901_peg_3600

105. Murein D,D-carboxypeptidase (murein5px4p) (periplasm), EC 3.4.16.4
   H2O + Two disacharide linked murein units, pentapeptide crosslinked tetrapeptide (A2pm->D-ala) (middle of chain) → D-Alanine + Two disacharide linked murein units, tetrapeptide corsslinked tetrapeptide (A2pm->D-ala) (middle of chain)  (extracellular space)
   Genes: fig_6666666_879901_peg_3188

106. Murein D,D-carboxypeptidase (murein5px4px4p) (periplasm), EC 3.4.16.4
   H2O + Three disacharide linked murein units (pentapeptide crosslinked tetrapeptide (A2pm->D-ala) tetrapeptide corsslinked tetrapeptide (A2pm->D-ala)) (middle of chain) → D-Alanine + Three disacharide linked murein units (tetrapeptide crosslinked tetrapeptide (A2pm->D-ala) & tetrapeptide corsslinked tetrapeptide (A2pm->D-ala)) (middle of chain)  (extracellular space)
   Genes: fig_6666666_879901_peg_3188

107. Murein D,D-carboxypeptidase (murein5p5p) (periplasm), EC 3.4.16.4
   H2O + Two linked disacharide pentapeptide murein units (uncrosslinked, middle of chain) → D-Alanine + Two linked disacharide pentapeptide and tetrapeptide murein units (uncrosslinked, middle of chain)  (extracellular space)
   Genes: fig_6666666_879901_peg_3188

108. Murein D,D-carboxypeptidase (murein5p4p) (periplasm), EC 3.4.16.4
   H2O + Two linked disacharide pentapeptide and tetrapeptide murein units (uncrosslinked, middle of chain) → D-Alanine + Two linked disacharide tetrapeptide murein units (uncrosslinked, middle of chain)  (extracellular space)
   Genes: fig_6666666_879901_peg_3188

109. Murein D,D-carboxypeptidase (murein5p3p) (periplasm), EC 3.4.16.4
   H2O + Two linked disacharide pentapeptide and tripeptide murein units (uncrosslinked, middle of chain) → D-Alanine + Two linked disacharide tetrapeptide and tripeptide murein units (uncrosslinked, middle of chain)  (extracellular space)
   Genes: fig_6666666_879901_peg_3188

110. Myo-inositol 1-phosphatase, EC 3.1.3.25
   H2O + 1D-myo-Inositol 1-phosphate → Myo-Inositol + Phosphate  (cytosol)
   Genes: fig_6666666_879901_peg_1408 or fig_6666666_879901_peg_2887

111. Undecaprenyl-diphosphatase
   H2O + Undecaprenyl diphosphate → H+ + Phosphate + Undecaprenyl phosphate  (cytosol)
   Genes: fig_6666666_879901_peg_140 or fig_6666666_879901_peg_672

112. Undecaprenyl-diphosphatase (periplasm)
   H2O + Undecaprenyl diphosphate → H+ + Phosphate + Undecaprenyl phosphate  (extracellular space)
   Genes: fig_6666666_879901_peg_672

113. GDP-mannose phyrophosphatase, EC 3.6.1.21
   GDP-D-mannose + H2O → GMP + 2 H+ + D-Mannose 1-phosphate  (cytosol)

114. Mannose-1-phosphate guanylyltransferase (GDP), EC 2.7.7.22
   GDP + H+ + D-Mannose 1-phosphate → GDP-D-mannose + Phosphate  (cytosol)
   Genes: fig_6666666_879901_peg_1814 or fig_6666666_879901_peg_3977

Subsystem: Cell Envelope Biosynthesis